Chlorocyclohexane and chlorobenzene degradation in Sanguibacteroides justesenii
Subsystem of 1547597.7 (emmamglass/ProbioticsAndWomensHealth), a genome-scale metabolic model of Sanguibacteroides justesenii. It holds 6 reactions and 5 genes.
The model file names no subsystems; reactions are grouped by the subsystem or pathway that their identifiers have in BiGG, VMH, KEGG or MetaCyc, so a group may be only a fragment of its pathway.
The model names genes by KEGG entries, such as aca:ACP_3300. These are probably homologs, not this organism's own genes.

reaction | equation | compartment | EC | gene rule | PMID
4-carboxymethylenebut-2-en-4-olide lactonohydrolase | trans-4-Carboxymethylenebut-2-en-4-olide + H2O ⇌ Maleylacetate + H+ | cytosol | 3.1.1.45 | aca:ACP_3300 or lgl:AO203_08880 or thc:TCCBUS3UF1_17280 or mzi:HWN40_06365 | -
4-Carboxymethylenebut-2-en-4-olide lactonohydrolase | 4-Carboxymethylenebut-2-en-4-olide + H2O ⇌ H+ + Maleylacetate | cytosol | 3.1.1.45 | aca:ACP_3300 or lgl:AO203_08880 or thc:TCCBUS3UF1_17280 or mzi:HWN40_06365 | -
4-carboxymethylenebut-2-en-4-olide lactonohydrolase | 2,5-Dichloro-carboxymethylenebut-2-en-4-olide + H2O → 2,5-Dichloro-4-oxohex-2-enedioate + H+ | cytosol | 3.1.1.45 | aca:ACP_3300 or lgl:AO203_08880 or thc:TCCBUS3UF1_17280 or mzi:HWN40_06365 | -
2,3,5-trichlorodienelactone lactonohydrolase | 2,3,5-Trichlorodienelactone + H2O → 2,3,5-Trichloromaleylacetate + H+ | cytosol | 3.1.1.45 | aca:ACP_3300 or lgl:AO203_08880 or thc:TCCBUS3UF1_17280 or mzi:HWN40_06365 | -
Protoanemonin lactonohydrolase | Protoanemonin + H2O ⇌ cis-Acetylacrylate + H+ | cytosol | 3.1.1.45 | aca:ACP_3300 or lgl:AO203_08880 or thc:TCCBUS3UF1_17280 or mzi:HWN40_06365 | -
Chloroacetic acid halidohydrolase | Chloroacetic acid + H2O ⇌ Cl- + Glycolate + H+ | cytosol | 3.8.1.2, 3.8.1.3 | clac:EG342_15075 | -

Genes: aca:ACP_3300, lgl:AO203_08880, thc:TCCBUS3UF1_17280, mzi:HWN40_06365, clac:EG342_15075